# Microbial metabolism in diverse environments - Mixta hanseatica (part 2 of 2)
KEGG pathway mhan01120
Organism: Mixta hanseatica (Prokaryotes > Bacteria > Enterobacteria > Mixta)
The steps and any description are KEGG's general ones. This genome's genes are matched to them by orthology.
Only part of this genome's gene assignments is listed here.

Further reactions:
  Glycerone phosphate <=> Methylglyoxal. Glycerone phosphate <=> Methylglyoxal + Orthophosphate (R01016, EC 4.2.3.3). Catalysed by methylglyoxal synthase: K6958_08050.
  D-Fructose 6-phosphate <=> D-Erythrose 4-phosphate. D-Fructose 6-phosphate + Orthophosphate <=> Acetyl phosphate + D-Erythrose 4-phosphate + H2O (R00761, EC 4.1.2.22). Catalysed by xylulose-5-phosphate/fructose-6-phosphate phosphoketolase: K6958_00830.
  D-Ribose 5-phosphate <=> 5-Phospho-alpha-D-ribose 1-diphosphate. ATP + D-Ribose 5-phosphate <=> AMP + 5-Phospho-alpha-D-ribose 1-diphosphate (R01049, EC 2.7.6.1). Catalysed by ribose-phosphate pyrophosphokinase: prs (K6958_09490).
  L-Serine <=> O-Acetyl-L-serine. L-Serine + Acetyl-CoA <=> O-Acetyl-L-serine + CoA (R00586, EC 2.3.1.30). Catalysed by serine O-acetyltransferase: cysE (K6958_19625).
  Hydrogen sulfide + O-Acetyl-L-serine <=> Acetate + L-Cysteine. O-Acetyl-L-serine + Hydrogen sulfide <=> L-Cysteine + Acetate (R00897, EC 2.5.1.47). Catalysed by cysteine synthase: K6958_05970, cysK (K6958_14520).
  L-Serine <=> 5,10-Methylenetetrahydromethanopterin. L-Serine + 5,6,7,8-Tetrahydromethanopterin <=> 5,10-Methylenetetrahydromethanopterin + Glycine + H2O (R09099, EC 2.1.2.1). Catalysed by glycine hydroxymethyltransferase: K6958_15225.
  2-Phospho-D-glycerate <=> 3-Phospho-D-glycerate (R01518, EC 5.4.2.11). Catalysed by 2,3-bisphosphoglycerate-dependent phosphoglycerate mutase: gpmA (K6958_07000); 2,3-bisphosphoglycerate-dependent phosphoglycerate mutase: gpmB (K6958_03620).
  alpha-D-Glucose 6-phosphate <=> beta-D-Fructose 6-phosphate (R02740, EC 5.3.1.9). Catalysed by glucose-6-phosphate isomerase: pgi.
  4-Hydroxybenzoate <=> Phenol. 4-Hydroxybenzoate <=> Phenol + CO2 (R01238, EC 4.1.1.61). Catalysed by flavin prenyltransferase: K6958_10550, K6958_14070; vanillate/4-hydroxybenzoate decarboxylase subunit D: K6958_10560.
  Formate <=> CO2. Formate + NAD+ <=> H+ + CO2 + NADH (R00519, EC 1.17.1.9). Catalysed by formate dehydrogenase major subunit: fdhF (K6958_09790); formate dehydrogenase iron-sulfur subunit: fdxH (K6958_00550); formate dehydrogenase subunit gamma: fdoI (K6958_00545).
  Formaldehyde <=> Formate. Formaldehyde + NAD+ + H2O <=> Formate + NADH + H+ (R00604, EC 1.2.1.46). Catalysed by glutathione-independent formaldehyde dehydrogenase: K6958_20525.
  S-(Hydroxymethyl)glutathione <=> S-Formylglutathione. S-(Hydroxymethyl)glutathione + NAD+ <=> S-Formylglutathione + NADH + H+ (R06983, EC 1.1.1.284). Catalysed by S-(hydroxymethyl)glutathione dehydrogenase / alcohol dehydrogenase: K6958_13475, K6958_20545.
  S-Formylglutathione <=> Formate. S-Formylglutathione + H2O <=> Formate + Glutathione (R00527, EC 3.1.2.12). Catalysed by S-formylglutathione hydrolase: fghA (K6958_13480).
  D-Gluconic acid <=> 6-Phospho-D-gluconate. ATP + D-Gluconic acid <=> ADP + 6-Phospho-D-gluconate (R01737, EC 2.7.1.12). Catalysed by gluconokinase: gntK (K6958_01395).
  D-Gluconic acid <=> 2-Keto-D-gluconic acid. D-Gluconic acid + NADP+ <=> 2-Keto-D-gluconic acid + NADPH + H+ (R01739, EC 1.1.1.215). Catalysed by glyoxylate/hydroxypyruvate/2-ketogluconate reductase: ghrB.
  D-Gluconic acid <=> 2-Keto-D-gluconic acid. D-Gluconic acid + FAD <=> 2-Keto-D-gluconic acid + FADH2 (R01741, EC 1.1.99.3). Catalysed by gluconate 2-dehydrogenase alpha chain: K6958_01005, K6958_18275; gluconate 2-dehydrogenase gamma chain: K6958_01010, K6958_18280.
  2-Dehydro-3-deoxy-D-gluconate <=> (4S)-4,6-Dihydroxy-2,5-dioxohexanoate. 2-Dehydro-3-deoxy-D-gluconate + NAD+ <=> (4S)-4,6-Dihydroxy-2,5-dioxohexanoate + NADH + H+ (R01542, EC 1.1.1.127). Catalysed by 2-dehydro-3-deoxy-D-gluconate 5-dehydrogenase: kduD (K6958_09735).
  L-Aspartate 4-semialdehyde <=> (2S,4S)-4-Hydroxy-2,3,4,5-tetrahydrodipicolinate. L-Aspartate 4-semialdehyde + Pyruvate <=> (2S,4S)-4-Hydroxy-2,3,4,5-tetrahydrodipicolinate + H2O (R10147, EC 4.3.3.7). Catalysed by 4-hydroxy-tetrahydrodipicolinate synthase: K6958_04165, dapA (K6958_14875).
  L-2,4-Diaminobutanoate <=> 1,3-Diaminopropane. L-2,4-Diaminobutanoate <=> 1,3-Diaminopropane + CO2 (R07650, EC 4.1.1.86). Catalysed by L-2,4-diaminobutyrate decarboxylase: K6958_05230, K6958_11960.
  3-Hydroxypimeloyl-CoA <=> 3-Oxopimeloyl-CoA. 3-Hydroxypimeloyl-CoA + NAD+ <=> 3-Oxopimeloyl-CoA + NADH + H+ (R05305, EC 1.1.1.35). Catalysed by 3-hydroxyacyl-CoA dehydrogenase / enoyl-CoA hydratase / 3-hydroxybutyryl-CoA epimerase: fadJ; 3-hydroxyacyl-CoA dehydrogenase / enoyl-CoA hydratase / 3-hydroxybutyryl-CoA epimerase / enoyl-CoA isomerase: fadB.
  3-Oxopimeloyl-CoA <=> Glutaryl-CoA. 3-Oxopimeloyl-CoA + CoA <=> Glutaryl-CoA + Acetyl-CoA (R05586, EC 2.3.1.16). Catalysed by acetyl-CoA acyltransferase: fadI, fadA.
  Xanthine <=> Urate. Xanthine + NAD+ + H2O <=> Urate + NADH + H+ (R02103, EC 1.17.1.4). Catalysed by xanthine dehydrogenase YagR molybdenum-binding subunit: K6958_12805; xanthine dehydrogenase YagS FAD-binding subunit: K6958_12800; xanthine dehydrogenase small subunit: xdhA (K6958_10345); xanthine dehydrogenase large subunit: xdhB (K6958_10350); xanthine dehydrogenase YagT iron-sulfur-binding subunit: K6958_12795.
  5-Hydroxyisourate <=> 5-Hydroxy-2-oxo-4-ureido-2,5-dihydro-1H-imidazole-5-carboxylate. 5-Hydroxyisourate + H2O <=> 5-Hydroxy-2-oxo-4-ureido-2,5-dihydro-1H-imidazole-5-carboxylate (R06601, EC 3.5.2.17). Catalysed by 5-hydroxyisourate hydrolase: uraH (K6958_04735), uraH (K6958_11020).
  5-Hydroxy-2-oxo-4-ureido-2,5-dihydro-1H-imidazole-5-carboxylate <=> (S)-Allantoin. 5-Hydroxy-2-oxo-4-ureido-2,5-dihydro-1H-imidazole-5-carboxylate <=> (S)-Allantoin + CO2 (R06604, EC 4.1.1.97). Catalysed by 2-oxo-4-hydroxy-4-carboxy-5-ureidoimidazoline decarboxylase: uraD (K6958_04730).
  (S)-Allantoin <=> Allantoate. (S)-Allantoin + H2O <=> Allantoate (R02425, EC 3.5.2.5). Catalysed by allantoinase: puuE (K6958_04670).
  Ammonia <=> L-Glutamine. ATP + L-Glutamate + Ammonia <=> ADP + Orthophosphate + L-Glutamine (R00253, EC 6.3.1.2). Catalysed by glutamine synthetase: glnA (K6958_19955).
  Allantoate <=> (S)-Ureidoglycine. Allantoate + H2O <=> (S)-Ureidoglycine + Ammonia + CO2 (R02423, EC 3.5.3.9). Catalysed by allantoate deiminase: hpxK (K6958_04725).
  (S)-Allantoin <=> (R)(-)-Allantoin (R03925, EC 5.1.99.3). Catalysed by allantoin racemase: K6958_04665.
  Urate <=> 5-Hydroxyisourate. Urate + NADH + H+ + Oxygen <=> 5-Hydroxyisourate + NAD+ + H2O (R09514, EC 1.14.13.113). Catalysed by FAD-dependent urate hydroxylase: hpxO (K6958_10370).
  3'-Phosphoadenylyl sulfate <=> Adenylyl sulfate. 3'-Phosphoadenylyl sulfate + H2O <=> Adenylyl sulfate + Orthophosphate (R00508, EC 3.1.3.7). Catalysed by 3'(2'), 5'-bisphosphate nucleotidase: cysQ (K6958_17870).
  O-Succinyl-L-homoserine + Hydrogen sulfide <=> L-Homocysteine + Succinate (R01288, EC 2.5.1.48). Catalysed by cystathionine gamma-synthase: metB (K6958_19485).
  Thiosulfate <=> Sulfite. Thiosulfate + Cyanide ion <=> Sulfite + Thiocyanate (R01931, EC 2.8.1.1). Catalysed by thiosulfate/3-mercaptopyruvate sulfurtransferase: sseA (K6958_15140); thiosulfate sulfurtransferase: glpE (K6958_01560).
  Carbamoyl phosphate <=> Ammonia + CO2. ATP + Ammonia + HCO3- <=> ADP + Carbamoyl phosphate + H2O (R00150, EC 2.7.2.2). Catalysed by carbamate kinase: K6958_05365.
  D-Glucose 1-phosphate <=> UDP-glucose. UTP + D-Glucose 1-phosphate <=> Diphosphate + UDP-glucose (R00289, EC 2.7.7.9). Catalysed by UTP--glucose-1-phosphate uridylyltransferase: galU (K6958_11390), galF (K6958_13180).
  UDP-glucose <=> UDP-glucuronate. UDP-glucose + H2O + 2 NAD+ <=> UDP-glucuronate + 2 NADH + 2 H+ (R00286, EC 1.1.1.22). Catalysed by UDPglucose 6-dehydrogenase: K6958_11385.
  O-Phospho-L-serine <=> L-Serine. O-Phospho-L-serine + H2O <=> L-Serine + Orthophosphate (R00582, EC 3.1.3.3). Catalysed by phosphoserine phosphatase: serB (K6958_03565).
  (R)-Lactate <=> Pyruvate. (R)-Lactate + NAD+ <=> Pyruvate + NADH + H+ (R00704, EC 1.1.1.28). Catalysed by D-lactate dehydrogenase (quinone): dld (K6958_07280); D-lactate dehydrogenase: K6958_10910.
  Ethanol <=> Acetaldehyde. Ethanol + NADP+ <=> Acetaldehyde + NADPH + H+ (R00746, EC 1.1.1.2). Catalysed by alcohol/geraniol dehydrogenase (NADP+): K6958_09180; alcohol dehydrogenase (NADP+): K6958_05565, K6958_18505.
  Ethanol <=> Acetaldehyde. Ethanol + NAD+ <=> Acetaldehyde + NADH + H+ (R00754, EC 1.1.1.1). Catalysed by S-(hydroxymethyl)glutathione dehydrogenase / alcohol dehydrogenase: K6958_13475, K6958_20545; acetaldehyde dehydrogenase / alcohol dehydrogenase: adhE; alcohol dehydrogenase, propanol-preferring: adhP (K6958_00990).
  D-Fructose 1-phosphate <=> Glycerone phosphate. D-Fructose 1-phosphate <=> Glycerone phosphate + D-Glyceraldehyde (R02568, EC 4.1.2.13). Catalysed by fructose-bisphosphate aldolase, class II: fbaA.
  D-Glucose 1-phosphate <=> alpha-D-Glucose. D-Glucose 1-phosphate + H2O <=> alpha-D-Glucose + Orthophosphate (R00947, EC 3.1.3.10). Catalysed by glucose-1-phosphatase: agp (K6958_08100); glucose-1-phosphatase: yihX (K6958_19945).
  alpha-D-Glucose <=> beta-D-Glucose (R01602, EC 5.1.3.3). Catalysed by aldose 1-epimerase: galM (K6958_07005).
  beta-D-Glucose <=> beta-D-Glucose 6-phosphate. ATP + beta-D-Glucose <=> ADP + beta-D-Glucose 6-phosphate (R01600, EC 2.7.1.2). Catalysed by glucokinase: glk (K6958_14405).
  alpha-D-Glucose <=> alpha-D-Glucose 6-phosphate. ATP + alpha-D-Glucose <=> ADP + alpha-D-Glucose 6-phosphate (R01786, EC 2.7.1.2). Catalysed by glucokinase: glk.
  D-Glucose 1-phosphate <=> alpha-D-Glucose 6-phosphate (R00959, EC 5.4.2.2). Catalysed by phosphoglucomutase: pgm (K6958_06765).
  Butanal <=> Butanoyl-CoA. Butanal + CoA + NAD+ <=> Butanoyl-CoA + NADH + H+ (R01172, EC 1.2.1.10). Catalysed by acetaldehyde dehydrogenase / alcohol dehydrogenase: adhE.
  myo-Inositol <=> 2,4,6/3,5-Pentahydroxycyclohexanone. myo-Inositol + NAD+ <=> 2,4,6/3,5-Pentahydroxycyclohexanone + NADH + H+ (R01183, EC 1.1.1.18). Catalysed by myo-inositol 2-dehydrogenase / D-chiro-inositol 1-dehydrogenase: K6958_01225.
  2,4,6/3,5-Pentahydroxycyclohexanone <=> 3D-3,5/4-Trihydroxycyclohexane-1,2-dione. 2,4,6/3,5-Pentahydroxycyclohexanone <=> 3D-3,5/4-Trihydroxycyclohexane-1,2-dione + H2O (R02782, EC 4.2.1.44). Catalysed by inosose dehydratase: iolE (K6958_01235), K6958_09135.
  3D-3,5/4-Trihydroxycyclohexane-1,2-dione <=> 5-Deoxy-D-glucuronate. 3D-3,5/4-Trihydroxycyclohexane-1,2-dione + H2O <=> 5-Deoxy-D-glucuronate (R08603, EC 3.7.1.22). Catalysed by 3D-(3,5/4)-trihydroxycyclohexane-1,2-dione acylhydrolase (decyclizing): iolD (K6958_01220).
  5-Deoxy-D-glucuronate <=> 2-Deoxy-5-keto-D-gluconic acid (R08503, EC 5.3.1.30). Catalysed by 5-deoxy-glucuronate isomerase: iolB (K6958_01205).
  2-Deoxy-5-keto-D-gluconic acid <=> 2-Deoxy-5-keto-D-gluconic acid 6-phosphate. 2-Deoxy-5-keto-D-gluconic acid + ATP <=> 2-Deoxy-5-keto-D-gluconic acid 6-phosphate + ADP (R05661, EC 2.7.1.92). Catalysed by 5-dehydro-2-deoxygluconokinase: iolC (K6958_01215).
  Benzoyl phosphate <=> Benzoate. Benzoyl phosphate + H2O <=> Benzoate + Orthophosphate (R01421, EC 3.6.1.7). Catalysed by acylphosphatase: yccX (K6958_08075).
  D-Glucuronate <=> D-Fructuronate (R01482, EC 5.3.1.12). Catalysed by glucuronate isomerase: uxaC.
  Pyridoxamine <=> Pyridoxal. Pyridoxamine + H2O + Oxygen <=> Pyridoxal + Ammonia + Hydrogen peroxide (R01710, EC 1.4.3.5). Catalysed by pyridoxamine 5'-phosphate oxidase: pdxH (K6958_10090).
  Pyridoxine <=> Pyridoxal. Pyridoxine + Oxygen <=> Pyridoxal + Hydrogen peroxide (R01711, EC 1.4.3.5). Catalysed by pyridoxamine 5'-phosphate oxidase: pdxH.
  L-Homoserine <=> O-Phospho-L-homoserine. ATP + L-Homoserine <=> ADP + O-Phospho-L-homoserine (R01771, EC 2.7.1.39). Catalysed by homoserine kinase: thrB (K6958_03655).
  O-Phospho-L-homoserine <=> L-Threonine. O-Phospho-L-homoserine + H2O <=> L-Threonine + Orthophosphate (R01466, EC 4.2.3.1). Catalysed by threonine synthase: thrC (K6958_03660).
  L-Threonine <=> Glycine. L-Threonine <=> Glycine + Acetaldehyde (R00751, EC 4.1.2.48). Catalysed by threonine aldolase: ltaE (K6958_07645).
  L-Homoserine <=> L-Aspartate 4-semialdehyde. L-Homoserine + NAD+ <=> L-Aspartate 4-semialdehyde + NADH + H+ (R01773, EC 1.1.1.3). Catalysed by bifunctional aspartokinase / homoserine dehydrogenase 1: thrA; bifunctional aspartokinase / homoserine dehydrogenase 2: K6958_19480.
  L-Homoserine <=> L-Aspartate 4-semialdehyde. L-Homoserine + NADP+ <=> L-Aspartate 4-semialdehyde + NADPH + H+ (R01775, EC 1.1.1.3). Catalysed by bifunctional aspartokinase / homoserine dehydrogenase 1: thrA; bifunctional aspartokinase / homoserine dehydrogenase 2: K6958_19480.
  L-Homoserine <=> O-Succinyl-L-homoserine. Succinyl-CoA + L-Homoserine <=> CoA + O-Succinyl-L-homoserine (R01777, EC 2.3.1.46). Catalysed by homoserine O-succinyltransferase/O-acetyltransferase: metA (K6958_18675).
  Pectate <=> 4-(4-Deoxy-alpha-D-gluc-4-enuronosyl)-D-galacturonate. Pectate <=> 4-(4-Deoxy-alpha-D-gluc-4-enuronosyl)-D-galacturonate + Pectate (R02361, EC 4.2.2.9). Catalysed by pectate disaccharide-lyase: K6958_13825.
  4-(4-Deoxy-alpha-D-gluc-4-enuronosyl)-D-galacturonate <=> 5-Dehydro-4-deoxy-D-glucuronate. 4-(4-Deoxy-alpha-D-gluc-4-enuronosyl)-D-galacturonate <=> 2 5-Dehydro-4-deoxy-D-glucuronate (R04382, EC 4.2.2.6). Catalysed by oligogalacturonide lyase: K6958_18260.
  L-Rhamnose <=> L-Rhamnulose (R02437, EC 5.3.1.14). Catalysed by L-rhamnose isomerase: K6958_10720.
  L-Rhamnulose <=> L-Rhamnulose 1-phosphate. ATP + L-Rhamnulose <=> ADP + L-Rhamnulose 1-phosphate (R03014, EC 2.7.1.5). Catalysed by rhamnulokinase: rhaB (K6958_10725).
  L-Rhamnulose 1-phosphate <=> (S)-Lactaldehyde + Glycerone phosphate. L-Rhamnulose 1-phosphate <=> Glycerone phosphate + (S)-Lactaldehyde (R02263, EC 4.1.2.19). Catalysed by rhamnulose-1-phosphate aldolase: rhaD (K6958_10715).
  (S)-Lactaldehyde <=> (S)-Lactate. (S)-Lactaldehyde + NAD+ + H2O <=> (S)-Lactate + NADH + H+ (R01446, EC 1.2.1.22). Catalysed by lactaldehyde dehydrogenase / glycolaldehyde dehydrogenase: aldA.
  D-Mannonate <=> D-Fructuronate. D-Mannonate + NAD+ <=> D-Fructuronate + NADH + H+ (R02454, EC 1.1.1.57). Catalysed by fructuronate reductase: K6958_13340.
  N-Succinyl-LL-2,6-diaminoheptanedioate <=> LL-2,6-Diaminoheptanedioate. N-Succinyl-LL-2,6-diaminoheptanedioate + H2O <=> Succinate + LL-2,6-Diaminoheptanedioate (R02734, EC 3.5.1.18). Catalysed by succinyl-diaminopimelate desuccinylase: dapE (K6958_14840).
  LL-2,6-Diaminoheptanedioate <=> meso-2,6-Diaminoheptanedioate (R02735, EC 5.1.1.7). Catalysed by diaminopimelate epimerase: dapF (K6958_19100).
  meso-2,6-Diaminoheptanedioate <=> L-Lysine. meso-2,6-Diaminoheptanedioate <=> L-Lysine + CO2 (R00451, EC 4.1.1.20). Catalysed by diaminopimelate decarboxylase: lysA (K6958_16715).
  Oxamate + Carbamoyl phosphate <=> Oxalureate. Carbamoyl phosphate + Oxamate <=> Orthophosphate + Oxalureate (R02937, EC 2.1.3.5). Catalysed by oxamate carbamoyltransferase: K6958_04680.
  D-Fructose <=> D-Fructose 1-phosphate. Protein N(pi)-phospho-L-histidine + D-Fructose <=> Protein histidine + D-Fructose 1-phosphate (R03232, EC 2.7.1.202). Catalysed by fructose PTS system EIIBC or EIIC component: fruA (K6958_13530).
  D-Allose <=> D-Allose 6-phosphate. ATP + D-Allose <=> ADP + D-Allose 6-phosphate (R03576, EC 2.7.1.55). Catalysed by allose kinase: alsK (K6958_14750).
  Geraniol <=> Geranial. Geraniol + NADP+ <=> Geranial + NADPH + H+ (R03581, EC 1.1.1.183). Catalysed by alcohol/geraniol dehydrogenase (NADP+): K6958_09180.
  7-Methyl-3-oxo-6-octenoyl-CoA <=> 5-Methylhex-4-enoyl-CoA + Acetyl-CoA. 7-Methyl-3-oxo-6-octenoyl-CoA + CoA <=> 5-Methylhex-4-enoyl-CoA + Acetyl-CoA (R08091, EC 2.3.1.16). Catalysed by acetyl-CoA acyltransferase: fadI, fadA.
  (2E)-5-Methylhexa-2,4-dienoyl-CoA <=> 3-Hydroxy-5-methylhex-4-enoyl-CoA. (2E)-5-Methylhexa-2,4-dienoyl-CoA + H2O <=> 3-Hydroxy-5-methylhex-4-enoyl-CoA (R08093, EC 4.2.1.17). Catalysed by 3-hydroxyacyl-CoA dehydrogenase / enoyl-CoA hydratase / 3-hydroxybutyryl-CoA epimerase: fadJ; 3-hydroxyacyl-CoA dehydrogenase / enoyl-CoA hydratase / 3-hydroxybutyryl-CoA epimerase / enoyl-CoA isomerase: fadB.
  3-Hydroxy-5-methylhex-4-enoyl-CoA <=> 5-Methyl-3-oxo-4-hexenoyl-CoA. 3-Hydroxy-5-methylhex-4-enoyl-CoA + NAD+ <=> 5-Methyl-3-oxo-4-hexenoyl-CoA + NADH + H+ (R08094, EC 1.1.1.35). Catalysed by 3-hydroxyacyl-CoA dehydrogenase / enoyl-CoA hydratase / 3-hydroxybutyryl-CoA epimerase: fadJ; 3-hydroxyacyl-CoA dehydrogenase / enoyl-CoA hydratase / 3-hydroxybutyryl-CoA epimerase / enoyl-CoA isomerase: fadB.
  5-Methyl-3-oxo-4-hexenoyl-CoA <=> 3-Methylcrotonyl-CoA. 5-Methyl-3-oxo-4-hexenoyl-CoA + CoA <=> 3-Methylcrotonyl-CoA + Acetyl-CoA (R08095, EC 2.3.1.16). Catalysed by acetyl-CoA acyltransferase: fadI, fadA.
  2-Aminoethylphosphonate <=> Phosphonoacetaldehyde. 2-Aminoethylphosphonate + Pyruvate <=> Phosphonoacetaldehyde + L-Alanine (R04152, EC 2.6.1.37). Catalysed by 2-aminoethylphosphonate-pyruvate transaminase: K6958_19840.
  O-Phospho-L-serine <=> 3-Phosphonooxypyruvate. O-Phospho-L-serine + 2-Oxoglutarate <=> 3-Phosphonooxypyruvate + L-Glutamate (R04173, EC 2.6.1.52). Catalysed by phosphoserine aminotransferase: serC (K6958_07810).
  2,3,4,5-Tetrahydrodipicolinate <=> (2S,4S)-4-Hydroxy-2,3,4,5-tetrahydrodipicolinate. 2,3,4,5-Tetrahydrodipicolinate + NAD+ + H2O <=> (2S,4S)-4-Hydroxy-2,3,4,5-tetrahydrodipicolinate + NADH + H+ (R04198, EC 1.17.1.8). Catalysed by 4-hydroxy-tetrahydrodipicolinate reductase: dapB (K6958_03750).
  2,3,4,5-Tetrahydrodipicolinate <=> (2S,4S)-4-Hydroxy-2,3,4,5-tetrahydrodipicolinate. 2,3,4,5-Tetrahydrodipicolinate + NADP+ + H2O <=> (2S,4S)-4-Hydroxy-2,3,4,5-tetrahydrodipicolinate + NADPH + H+ (R04199, EC 1.17.1.8). Catalysed by 4-hydroxy-tetrahydrodipicolinate reductase: dapB.
  Protoanemonin <=> cis-Acetylacrylate. Protoanemonin + H2O <=> cis-Acetylacrylate (R05510, EC 3.1.1.45). Catalysed by carboxymethylenebutenolidase: K6958_18190, K6958_18995.
  2,3,4,5-Tetrahydrodipicolinate <=> N-Succinyl-2-L-amino-6-oxoheptanedioate. Succinyl-CoA + 2,3,4,5-Tetrahydrodipicolinate + H2O <=> CoA + N-Succinyl-2-L-amino-6-oxoheptanedioate (R04365, EC 2.3.1.117). Catalysed by 2,3,4,5-tetrahydropyridine-2,6-dicarboxylate N-succinyltransferase: dapD (K6958_04390).
  N-Succinyl-LL-2,6-diaminoheptanedioate <=> N-Succinyl-2-L-amino-6-oxoheptanedioate. N-Succinyl-LL-2,6-diaminoheptanedioate + 2-Oxoglutarate <=> N-Succinyl-2-L-amino-6-oxoheptanedioate + L-Glutamate (R04475, EC 2.6.1.17). Catalysed by acetylornithine/N-succinyldiaminopimelate aminotransferase: K6958_01805.
  cis-4-Carboxymethylenebut-2-en-4-olide <=> 2-Maleylacetate. cis-4-Carboxymethylenebut-2-en-4-olide + H2O <=> 2-Maleylacetate (R03893, EC 3.1.1.45). Catalysed by carboxymethylenebutenolidase: K6958_18190, K6958_18995.
  trans-3-Chloro-2-propene-1-ol <=> trans-3-Chloroallyl aldehyde. trans-3-Chloro-2-propene-1-ol + NAD+ <=> trans-3-Chloroallyl aldehyde + NADH + H+ (R05233, EC 1.1.1.1). Catalysed by S-(hydroxymethyl)glutathione dehydrogenase / alcohol dehydrogenase: K6958_13475, K6958_20545; acetaldehyde dehydrogenase / alcohol dehydrogenase: adhE; alcohol dehydrogenase, propanol-preferring: adhP.
  cis-3-Chloro-2-propene-1-ol <=> cis-3-Chloroallyl aldehyde. cis-3-Chloro-2-propene-1-ol + NAD+ <=> cis-3-Chloroallyl aldehyde + NADH + H+ (R05234, EC 1.1.1.1). Catalysed by S-(hydroxymethyl)glutathione dehydrogenase / alcohol dehydrogenase: K6958_13475, K6958_20545; acetaldehyde dehydrogenase / alcohol dehydrogenase: adhE; alcohol dehydrogenase, propanol-preferring: adhP.
  Benzoylacetyl-CoA <=> Benzoyl-CoA. Benzoylacetyl-CoA + CoA <=> Benzoyl-CoA + Acetyl-CoA (R05506, EC 2.3.1.16). Catalysed by acetyl-CoA acyltransferase: fadI, fadA.
  cis-2-Chloro-4-carboxymethylenebut-2-en-1,4-olide <=> 2-Chloromaleylacetate. cis-2-Chloro-4-carboxymethylenebut-2-en-1,4-olide + H2O <=> 2-Chloromaleylacetate (R05511, EC 3.1.1.45). Catalysed by carboxymethylenebutenolidase: K6958_18190, K6958_18995.
  trans-4-Carboxymethylenebut-2-en-4-olide <=> 2-Maleylacetate. trans-4-Carboxymethylenebut-2-en-4-olide + H2O <=> 2-Maleylacetate (R06838, EC 3.1.1.45). Catalysed by carboxymethylenebutenolidase: K6958_18190, K6958_18995.
  D-Mannonate <=> 2-Dehydro-3-deoxy-D-gluconate. D-Mannonate <=> 2-Dehydro-3-deoxy-D-gluconate + H2O (R05606, EC 4.2.1.8). Catalysed by mannonate dehydratase: uxuA (K6958_01175); mannonate dehydratase: K6958_13325.
  2,5-Dichloro-carboxymethylenebut-2-en-4-olide <=> 2,5-Dichloro-4-oxohex-2-enedioate. 2,5-Dichloro-carboxymethylenebut-2-en-4-olide + H2O <=> 2,5-Dichloro-4-oxohex-2-enedioate (R06835, EC 3.1.1.45). Catalysed by carboxymethylenebutenolidase: K6958_18190, K6958_18995.
  1-Hydroxymethylnaphthalene <=> 1-Naphthaldehyde. 1-Hydroxymethylnaphthalene + NAD+ <=> 1-Naphthaldehyde + NADH + H+ (R06917, EC 1.1.1.1). Catalysed by S-(hydroxymethyl)glutathione dehydrogenase / alcohol dehydrogenase: K6958_13475, K6958_20545; acetaldehyde dehydrogenase / alcohol dehydrogenase: adhE; alcohol dehydrogenase, propanol-preferring: adhP.
  (2-Naphthyl)methanol <=> 2-Naphthaldehyde. (2-Naphthyl)methanol + NAD+ <=> 2-Naphthaldehyde + NADH + H+ (R06927, EC 1.1.1.1). Catalysed by S-(hydroxymethyl)glutathione dehydrogenase / alcohol dehydrogenase: K6958_13475, K6958_20545; acetaldehyde dehydrogenase / alcohol dehydrogenase: adhE; alcohol dehydrogenase, propanol-preferring: adhP.
  Trinitrotoluene <=> 4-Hydroxylamino-2,6-dinitrotoluene. Trinitrotoluene + 2 NADPH + 2 H+ <=> 4-Hydroxylamino-2,6-dinitrotoluene + 2 NADP+ + H2O (R08014, EC 1.-.-.-). Catalysed by nitroreductase: nfsA (K6958_07555); nitroreductase / dihydropteridine reductase: nfsB (K6958_09090).
  Trinitrotoluene <=> 4-Hydroxylamino-2,6-dinitrotoluene. Trinitrotoluene + 2 NADH + 2 H+ <=> 4-Hydroxylamino-2,6-dinitrotoluene + 2 NAD+ + H2O (R08017, EC 1.-.-.-). Catalysed by nitroreductase: nfsA; nitroreductase / dihydropteridine reductase: nfsB.
  Trinitrotoluene <=> 2-Hydroxylamino-4,6-dinitrotoluene. Trinitrotoluene + 2 NADH + 2 H+ <=> 2-Hydroxylamino-4,6-dinitrotoluene + 2 NAD+ + H2O (R08042, EC 1.-.-.-). Catalysed by nitroreductase: nfsA; nitroreductase / dihydropteridine reductase: nfsB.
  Nerol <=> cis-Citral. Nerol + NADP+ <=> cis-Citral + NADPH + H+ (R08083, EC 1.1.1.183). Catalysed by alcohol/geraniol dehydrogenase (NADP+): K6958_09180.
  5-Fluoromuconolactone <=> 2-Maleylacetate. 5-Fluoromuconolactone + H2O <=> 2-Maleylacetate + Hydrofluoric acid (R08120, EC 3.1.1.45). Catalysed by carboxymethylenebutenolidase: K6958_18190, K6958_18995.
  4-Fluoromuconolactone <=> 2-Maleylacetate. 4-Fluoromuconolactone + H2O <=> 2-Maleylacetate + Hydrofluoric acid (R08121, EC 3.1.1.45). Catalysed by carboxymethylenebutenolidase: K6958_18190, K6958_18995.
  2,3,5-Trichlorodienelactone <=> 2,3,5-Trichloromaleylacetate. 2,3,5-Trichlorodienelactone + H2O <=> 2,3,5-Trichloromaleylacetate (R09136, EC 3.1.1.45). Catalysed by carboxymethylenebutenolidase: K6958_18190, K6958_18995.
  3-Chloro-2-methyldienelactone <=> 3-Chloro-2-methylmaleylacetate. 3-Chloro-2-methyldienelactone + H2O <=> 3-Chloro-2-methylmaleylacetate (R09220, EC 3.1.1.45). Catalysed by carboxymethylenebutenolidase: K6958_18190, K6958_18995.
  2-Chloro-5-methyl-cis-dienelactone <=> 2-Chloro-5-methylmaleylacetate. 2-Chloro-5-methyl-cis-dienelactone + H2O <=> 2-Chloro-5-methylmaleylacetate (R09222, EC 3.1.1.45). Catalysed by carboxymethylenebutenolidase: K6958_18190, K6958_18995.
  Ethanol <=> Acetaldehyde. Ethanol + Ubiquinone <=> Acetaldehyde + Ubiquinol (R09479, EC 1.1.5.5). Catalysed by alcohol dehydrogenase (quinone), cytochrome c subunit: K6958_18270.
  1D-chiro-Inositol <=> 1-Keto-D-chiro-inositol. 1D-chiro-Inositol + NAD+ <=> 1-Keto-D-chiro-inositol + NADH + H+ (R09951, EC 1.1.1.369). Catalysed by myo-inositol 2-dehydrogenase / D-chiro-inositol 1-dehydrogenase: K6958_01225.
  1-Keto-D-chiro-inositol <=> 2,4,6/3,5-Pentahydroxycyclohexanone (R09952, EC 5.3.99.11). Catalysed by 2-keto-myo-inositol isomerase: K6958_01195.
  Methanesulfonic acid <=> Sulfite. Methanesulfonic acid + Reduced FMN + Oxygen <=> FMN + Sulfite + H2O + Formaldehyde (R10206, EC 1.14.14.34, 1.14.14.5). Catalysed by FMN reductase: ssuE (K6958_07950); alkanesulfonate monooxygenase: ssuD (K6958_07940).
  Oxamate <=> Ammonia + Oxalate. Oxamate + H2O <=> Oxalate + Ammonia (R11617, EC 3.5.1.126). Catalysed by oxamate amidohydrolase: K6958_04690.
  3,24-Dioxocholest-4-en-26-oyl-CoA <=> 3-Oxochol-4-en-24-oyl-CoA. 3,24-Dioxocholest-4-en-26-oyl-CoA + CoA <=> 3-Oxochol-4-en-24-oyl-CoA + Propanoyl-CoA (R13467, EC 2.3.1.16). Catalysed by acetyl-CoA acyltransferase: fadI, fadA.
  3,22-Dioxochol-4-en-24-oyl-CoA <=> 3-Oxopregnene-20-carboxyl-CoA. 3,22-Dioxochol-4-en-24-oyl-CoA + CoA <=> 3-Oxopregnene-20-carboxyl-CoA + Acetyl-CoA (R13471, EC 2.3.1.16). Catalysed by acetyl-CoA acyltransferase: fadI, fadA.
  3-[(3aS,4S,5R,7aS)-5-Hydroxy-7a-methyl-1-oxooctahydro-1H-inden-4-yl]-3-oxopropanoyl-CoA <=> (3aS,4S,5R,7aS)-5-Hydroxy-7a-methyl-1-oxooctahydro-1H-indene-4-carboxyl-CoA + Acetyl-CoA. 3-[(3aS,4S,5R,7aS)-5-Hydroxy-7a-methyl-1-oxooctahydro-1H-inden-4-yl]-3-oxopropanoyl-CoA + CoA <=> (3aS,4S,5R,7aS)-5-Hydroxy-7a-methyl-1-oxooctahydro-1H-indene-4-carboxyl-CoA + Acetyl-CoA (R13479, EC 2.3.1.16). Catalysed by acetyl-CoA acyltransferase: fadI, fadA.
  9-Carboxy-6-methyl-3,7-dioxononanoyl-CoA <=> 7-Carboxy-4-methyl-5-oxoheptanoyl-CoA. 9-Carboxy-6-methyl-3,7-dioxononanoyl-CoA + CoA <=> 7-Carboxy-4-methyl-5-oxoheptanoyl-CoA + Acetyl-CoA (R13483, EC 2.3.1.16). Catalysed by acetyl-CoA acyltransferase: fadI, fadA.

Other genes on the map:
  kduI (K6958_09740): 5-dehydro-4-deoxy-D-glucuronate isomerase [K01815; EC 5.3.1.17]
  fdx (K6958_15160): ferredoxin, 2Fe-2S [K04755]
  K6958_18265: cupin domain-containing protein [K26933; EC 4.2.99.25]

Modules complete in this genome:
  Pentose phosphate pathway (Pentose phosphate cycle) (M00004)
  Pentose phosphate pathway, oxidative phase, glucose-6P => ribulose-5P (M00006)
  Pentose phosphate pathway, non-oxidative phase, fructose-6P => ribose-5P (M00007)
  Assimilatory sulfate reduction, sulfate => H2S (M00176)
  Assimilatory nitrate reduction, nitrate => ammonia (M00531)
  Dissimilatory nitrate reduction, nitrate => ammonia (M00530)
  Galacturonate degradation, bacteria, galacturonate => pyruvate + glyceraldehyde-3P (M00631)
  Phosphate acetyltransferase-acetate kinase pathway, acetyl-CoA => acetate (M00579)
  CAM (Crassulacean acid metabolism), dark (M00168)
